Glycolysis in an organism or community that the file does not name
Subsystem of SRR9275248.asm1 (Gibbons-Lab/2021_microbiome_course_data), a genome-scale metabolic model of an organism or community that the file does not name. It holds 3 reactions and 1 gene.
The model file names no subsystems; reactions are grouped by the subsystem or pathway that their identifiers have in BiGG, VMH, KEGG or MetaCyc, so a group may be only a fragment of its pathway.

1. Dehydrogluconokinase (2DHGLCK), EC 2.7.1.13
   2-Dehydro-D-gluconate + ATP + 2 H+ => 6-Phospho-2-dehydro-D-gluconate + ADP  (cytosol)

2. Phosphogluconate 2 dehydrogenase (PGLCNDH), EC 1.1.1.43
   6-Phospho-2-dehydro-D-gluconate + NADPH <=> 6-Phospho-D-gluconate + 2 H+ + NADP+  (cytosol)
   Genes: k141_31_1

3. PDH2
   CoA + FMN C17H19N4O9P + H+ + Pyruvate => Acetyl-CoA + CO2 + Reduced FMN  (cytosol)